D-Galactose in an organism or community that the file does not name
Subsystem of iFap484 (opencobra/cobratoolbox), a genome-scale metabolic model of an organism or community that the file does not name. It holds 4 reactions and 7 genes.

reaction | equation | compartment | EC | gene rule | PMID
D-galactose transport via ABC system (periplasm) | ATP_C10H16N5O13P3 [cytosol] + H2O_H2O [cytosol] + D-Galactose_C6H12O6 [extracellular space] → ADP_C10H15N5O10P2 [cytosol] + H+ [cytosol] + Phosphate_H3O4P [cytosol] + D-Galactose_C6H12O6 [cytosol] | several | 3.6.3.17 | FAEPRAA2165_01139 and FAEPRAA2165_01137 and FAEPRAA2165_01138 and FAEPRAA2165_01139 | -
galactokinase | ATP_C10H16N5O13P3 + D-Galactose_C6H12O6 ⇌ ADP_C10H15N5O10P2 + H+ + alpha-D-Galactose 1-phosphate_C6H13O9P | cytosol | 2.7.1.6 | FAEPRAA2165_00770 and FAEPRAA2165_02043 | -
UDPglucose--hexose-1-phosphate uridylyltransferase | UDPglucose_C15H24N2O17P2 + alpha-D-Galactose 1-phosphate_C6H13O9P ⇌ D-Glucose 1-phosphate_C6H13O9P + UDPgalactose_C15H24N2O17P2 | cytosol | 2.7.7.12 | FAEPRAA2165_00771 | -
UDPglucose 4-epimerase | UDPglucose_C15H24N2O17P2 ⇌ UDPgalactose_C15H24N2O17P2 | cytosol | 5.1.3.2 | FAEPRAA2165_00216 | -